One subsystem of SRR9220699.asm1 (Gibbons-Lab/2021_microbiome_course_data), a genome-scale metabolic model of an organism or community that the file does not name: 44 reactions and 28 genes.
The model file names no subsystems; reactions are grouped by the subsystem or pathway that their identifiers have in BiGG, VMH, KEGG or MetaCyc, so a group may be only a fragment of its pathway.

reaction | equation | compartment | EC | gene rule | PMID
3-hydroxyacyl-[acyl-carrier-protein] dehydratase (n-C8:0) | (R)-3-Hydroxyoctanoyl-[acyl-carrier protein] → H2O + Trans-Oct-2-enoyl-[acyl-carrier protein] | cytosol | 2.3.1.-, 2.3.1.85, 2.3.1.86, 4.2.1.58, 4.2.1.59, 4.2.1.61 | k141_61_113 | -
Enoyl-[acyl-carrier-protein] reductase (NADH) (n-C8:0) | H+ + Nicotinamide adenine dinucleotide - reduced + Trans-Oct-2-enoyl-[acyl-carrier protein] → Nicotinamide adenine dinucleotide + Octanoyl-ACP (n-C8:0ACP) | cytosol | 2.3.1.- | k141_109_30 | -
Fatty-acyl-ACP hydrolase | H2O + Octanoyl-ACP (n-C8:0ACP) → Acyl carrier protein + H+ + Octanoate (n-C8:0) | cytosol | 3.1.2.21 | - | -
Acyl-[acyl-carrier-protein] synthetase  (n-C14:1) | Acyl carrier protein + ATP + Tetradecenoate (n-C14:1) → AMP + Diphosphate + Cis-tetradec-7-enoyl-[acyl-carrier protein] (n-C14:1) | cytosol | 6.2.1.20 | k141_46_16 | -
Acyl-[acyl-carrier-protein] synthetase  (n-C16:1) | Acyl carrier protein + ATP + Hexadecenoate (n-C16:1) → AMP + Cis-hexadec-9-enoyl-[acyl-carrier protein] (n-C16:1) + Diphosphate | cytosol | - | k141_46_16 | -
Acyl-[acyl-carrier-protein] synthetase  (n-C12:0) | Acyl carrier protein + ATP + Dodecanoate (n-C12:0) → AMP + Dodecanoyl-ACP (n-C12:0ACP) + Diphosphate | cytosol | 6.2.1. | k141_46_16 | -
Acyl-[acyl-carrier-protein] synthetase  (n-C8:0) | Acyl carrier protein + ATP + Octanoate (n-C8:0) → AMP + Octanoyl-ACP (n-C8:0ACP) + Diphosphate | cytosol | 6.2.1. | k141_46_16 | -
Enoyl-[acyl-carrier-protein] reductase (NADPH) (n-C8:0) | H+ + Nicotinamide adenine dinucleotide phosphate - reduced + Trans-Oct-2-enoyl-[acyl-carrier protein] → Nicotinamide adenine dinucleotide phosphate + Octanoyl-ACP (n-C8:0ACP) | cytosol | 2.3.1.86 | k141_109_30 | -
D-alanine-D-alanine ligase (reversible) | 2 D-Alanine + ATP ⇌ ADP + D-Alanyl-D-alanine + H+ + Phosphate | cytosol | 6.3.2.4 | k141_112_62 | -
UDP-N-acetylmuramoyl-L-alanyl-D-glutamyl-meso-2,6-diaminopimeloyl-D-alanyl-D-alanine synthetase | D-Alanyl-D-alanine + ATP + UDP-N-acetylmuramoyl-L-alanyl-D-gamma-glutamyl-meso-2,6-diaminopimelate → ADP + H+ + Phosphate + UDP-N-acetylmuramoyl-L-alanyl-D-glutamyl-meso-2,6-diaminopimeloyl-D-alanyl-D-alanine | cytosol | 6.3.2.10 | k141_112_61 | -
Phospho-N-acetylmuramoyl-pentapeptide-transferase (meso-2,6-diaminopimelate) | Undecaprenyl phosphate + UDP-N-acetylmuramoyl-L-alanyl-D-glutamyl-meso-2,6-diaminopimeloyl-D-alanyl-D-alanine → Undecaprenyl-diphospho-N-acetylmuramoyl-L-alanyl-D-glutamyl-meso-2,6-diaminopimeloyl-D-alanyl-D-alanine + UMP | cytosol | 2.7.8.13 | k141_61_219 | -
UDP-N-acetylglucosamine-N-acetylmuramyl-(pentapeptide)pyrophosphoryl-undecaprenol N-acetylglucosamine transferase | UDP-N-acetyl-D-glucosamine + Undecaprenyl-diphospho-N-acetylmuramoyl-L-alanyl-D-glutamyl-meso-2,6-diaminopimeloyl-D-alanyl-D-alanine → H+ + Undecaprenyl-diphospho-N-acetylmuramoyl-(N-acetylglucosamine)-L-ala-D-glu-meso-2,6-diaminopimeloyl-D-ala-D-ala + UDP | cytosol | 2.4.1.227 | k141_61_217 | -
Ethanolamine ammonia-lyase | Ethanolamine → Acetaldehyde + Ammonium | cytosol | 4.3.1.7 | k141_54_15 or (k141_54_15 and k141_54_16) | -
Fatty-acid-CoA ligase (dodecanoate transport via vectoral Co-A coupling) | ATP [cytosol] + Coenzyme A [cytosol] + Dodecanoate (n-C12:0) [periplasm] + H+ [periplasm] → AMP [cytosol] + Dodecanoyl-CoA (n-C12:0CoA) [cytosol] + H+ [cytosol] + Diphosphate [cytosol] | several | - | k141_61_273 or k141_81_8 | -
Fatty-acid-CoA thioesterase (dodecanoate) | Dodecanoyl-CoA (n-C12:0CoA) + H2O → Coenzyme A + Dodecanoate (n-C12:0) + H+ | cytosol | 3.1.2.2 | - | -
Fatty-acid-CoA ligase (tetradecanoate transport via vectoral Co-A coupling) | ATP [cytosol] + Coenzyme A [cytosol] + H+ [periplasm] + Tetradecanoate (n-C14:0) [periplasm] → AMP [cytosol] + H+ [cytosol] + Diphosphate [cytosol] + Tetradecanoyl-CoA (n-C14:0CoA) [cytosol] | several | - | k141_61_273 or k141_81_8 | -
Fatty-acid-CoA thioesterase (tetradecanoate) | H2O + Tetradecanoyl-CoA (n-C14:0CoA) → Coenzyme A + H+ + Tetradecanoate (n-C14:0) | cytosol | 3.1.2.2 | - | -
Fatty-acid-CoA ligase (tetradecenoate transport via vectoral Co-A coupling) | ATP [cytosol] + Coenzyme A [cytosol] + H+ [periplasm] + Tetradecenoate (n-C14:1) [periplasm] → AMP [cytosol] + H+ [cytosol] + Diphosphate [cytosol] + Tetradecenoyl-CoA (n-C14:1CoA) [cytosol] | several | - | k141_61_273 or k141_81_8 | -
Fatty-acid-CoA thioesterase (tetradecenoate) | H2O + Tetradecenoyl-CoA (n-C14:1CoA) → Coenzyme A + H+ + Tetradecenoate (n-C14:1) | cytosol | - | - | -
Fatty-acid-CoA ligase (hexadecanoate transport via vectoral Co-A coupling) | ATP [cytosol] + Coenzyme A [cytosol] + H+ [periplasm] + Hexadecanoate (n-C16:0) [periplasm] → AMP [cytosol] + H+ [cytosol] + Palmitoyl-CoA (n-C16:0CoA) [cytosol] + Diphosphate [cytosol] | several | - | k141_61_273 or k141_81_8 | -
Fatty-acid-CoA thioesterase (hexadecanoate) | H2O + Palmitoyl-CoA (n-C16:0CoA) → Coenzyme A + H+ + Hexadecanoate (n-C16:0) | cytosol | 3.1.2.2, 3.1.2.22 | - | -
Fatty-acid-CoA ligase (hexadecenoate transport via vectoral Co-A coupling) | ATP [cytosol] + Coenzyme A [cytosol] + H+ [periplasm] + Hexadecenoate (n-C16:1) [periplasm] → AMP [cytosol] + H+ [cytosol] + Hexadecenoyl-CoA (n-C16:1CoA) [cytosol] + Diphosphate [cytosol] | several | - | k141_61_273 or k141_81_8 | -
Fatty-acid-CoA thioesterase (hexadecenoate) | H2O + Hexadecenoyl-CoA (n-C16:1CoA) → Coenzyme A + H+ + Hexadecenoate (n-C16:1) | cytosol | - | - | -
Fatty-acid-CoA ligase (octadecanoate transport via vectoral Co-A coupling) | ATP [cytosol] + Coenzyme A [cytosol] + H+ [periplasm] + Octadecanoate (n-C18:0) [periplasm] → AMP [cytosol] + H+ [cytosol] + Diphosphate [cytosol] + Stearoyl-CoA (n-C18:0CoA) [cytosol] | several | - | k141_61_273 or k141_81_8 | -
Fatty-acid-CoA thioesterase (octadecanoate) | H2O + Stearoyl-CoA (n-C18:0CoA) → Coenzyme A + H+ + Octadecanoate (n-C18:0) | cytosol | 3.1.2.2 | - | -
Fatty-acid-CoA ligase (octadecenoate transport via vectoral Co-A coupling) | ATP [cytosol] + Coenzyme A [cytosol] + H+ [periplasm] + Octadecenoate (n-C18:1) [periplasm] → AMP [cytosol] + H+ [cytosol] + Octadecenoyl-CoA (n-C18:1CoA) [cytosol] + Diphosphate [cytosol] | several | - | k141_61_273 or k141_81_8 | -
Fatty-acid-CoA thioesterase (octadecenoate) | H2O + Octadecenoyl-CoA (n-C18:1CoA) → Coenzyme A + H+ + Octadecenoate (n-C18:1) | cytosol | - | - | -
Fatty-acid-CoA ligase (hexanoate transport via vectoral Co-A coupling) | ATP [cytosol] + Coenzyme A [cytosol] + H+ [periplasm] + Hexanoate (n-C6:0) [periplasm] → AMP [cytosol] + H+ [cytosol] + Hexanoyl-CoA (n-C6:0CoA) [cytosol] + Diphosphate [cytosol] | several | - | k141_61_273 or k141_81_8 | -
Glucosamine-1-phosphate N-acetyltransferase | Acetyl-CoA + D-Glucosamine 1-phosphate → N-Acetyl-D-glucosamine 1-phosphate + Coenzyme A + H+ | cytosol | 2.3.1.157, 2.3.1.4 | k141_77_69 | -
UDP-N-acetylglucosamine diphosphorylase | N-Acetyl-D-glucosamine 1-phosphate + H+ + UTP → Diphosphate + UDP-N-acetyl-D-glucosamine | cytosol | 2.7.7.23 | k141_77_69 | -
UDP-N-acetylglucosamine 1-carboxyvinyltransferase | Phosphoenolpyruvate + UDP-N-acetyl-D-glucosamine → Phosphate + UDP-N-acetyl-3-O-(1-carboxyvinyl)-D-glucosamine | cytosol | 2.5.1.7 | k141_61_300 or k141_65_73 | -
UDP-N-acetylenolpyruvoylglucosamine reductase | H+ + Nicotinamide adenine dinucleotide phosphate - reduced + UDP-N-acetyl-3-O-(1-carboxyvinyl)-D-glucosamine → Nicotinamide adenine dinucleotide phosphate + UDP-N-acetylmuramate | cytosol | 1.3.1.98 | k141_74_89 | -
UDP-N-acetylmuramoyl-L-alanine synthetase | L-Alanine + ATP + UDP-N-acetylmuramate → ADP + H+ + Phosphate + UDP-N-acetylmuramoyl-L-alanine | cytosol | 6.3.2.8 | k141_98_11 | -
UDP-N-acetylmuramoyl-L-alanyl-D-glutamate synthetase | ATP + D-Glutamate + UDP-N-acetylmuramoyl-L-alanine → ADP + H+ + Phosphate + UDP-N-acetylmuramoyl-L-alanyl-D-glutamate | cytosol | 6.3.2.9 | k141_61_218 | -
UDP-N-acetylmuramoyl-L-alanyl-D-glutamyl-meso-2,6-diaminopimelate synthetase | Meso-2,6-Diaminoheptanedioate + ATP + UDP-N-acetylmuramoyl-L-alanyl-D-glutamate → ADP + H+ + Phosphate + UDP-N-acetylmuramoyl-L-alanyl-D-gamma-glutamyl-meso-2,6-diaminopimelate | cytosol | 6.3.2.13 | k141_41_29 or k141_61_218 | -
UTP-glucose-1-phosphate uridylyltransferase (irreversible) | D-Glucose 1-phosphate + H+ + UTP → Diphosphate + UDPglucose | cytosol | 2.7.7.64, 2.7.7.9 | k141_106_17 or k141_61_182 or k141_65_38 or (k141_106_17 and k141_65_38) | -
Glutamine-fructose-6-phosphate transaminase | D-Fructose 6-phosphate + L-Glutamine → D-Glucosamine 6-phosphate + L-Glutamate | cytosol | 2.6.1.16 | k141_117_72 or k141_66_99 | -
Phosphoglucosamine mutase | D-Glucosamine 1-phosphate ⇌ D-Glucosamine 6-phosphate | cytosol | 5.4.2.10 | k141_66_98 | -
Glutamate racemase | D-Glutamate ⇌ L-Glutamate | cytosol | 5.1.1.3 | k141_109_24 | -
Myo-inositol 1-phosphatase | H2O + 1D-myo-Inositol 1-phosphate → Myo-Inositol + Phosphate | cytosol | 3.1.3.25 | k141_49_33 | -
Undecaprenyl-diphosphatase | H2O + Undecaprenyl diphosphate → H+ + Phosphate + Undecaprenyl phosphate | cytosol | - | k141_41_14 or k141_49_3 | -
Undecaprenyl-diphosphatase (periplasm) | H2O + Undecaprenyl diphosphate → H+ + Phosphate + Undecaprenyl phosphate | extracellular space | - | k141_49_3 | -
GDP-mannose phyrophosphatase | GDP-D-mannose + H2O → GMP + 2 H+ + D-Mannose 1-phosphate | cytosol | 3.6.1.-, 3.6.1.21 | - | -
Mannose-1-phosphate guanylyltransferase (GDP) | GDP + H+ + D-Mannose 1-phosphate → GDP-D-mannose + Phosphate | cytosol | 2.7.7.22 | k141_61_182 | -

Subsystem: Cell Envelope Biosynthesis